One subsystem of Path2Models BMID000000141737, a genome-scale metabolic model of Francisella tularensis subsp. holarctica (strain FTNF002-00 / FTA): 17 reactions and 5 genes.
The model assigns no subsystems; reactions are grouped by the KEGG pathway of their KEGG reaction, so a group may be only a fragment of its pathway. Arrows are two-way because the pipeline did not curate directions.

- H2O + citraconate(2-) ⇌ D-erythro-3-methylmalate(2-) in the intracellular. R03898 (EC 4.2.1.35), encoded by FTA_1998 or FTA_1999.
- (2S)-2-isopropylmalate(2-) ⇌ 2-isopropylmaleate(2-) + H2O in the intracellular. 2-Isopropylmalate hydro-lyase (EC 4.2.1.33), encoded by FTA_1998 or FTA_1999.
- (2R,3S)-3-isopropylmalate(2-) ⇌ 2-isopropylmaleate(2-) + H2O in the intracellular. 3-Isopropylmalate hydro-lyase (EC 4.2.1.33), encoded by FTA_1998 or FTA_1999.
- 3-hydroxy-3-methyl-2-oxobutanoate ⇌ 2-acetyllactate in the intracellular. 2-Acetolactate methylmutase (EC 1.1.1.86, 5.4.99.3), encoded by FTA_0966.
- H(+) + 2 pyruvate ⇌ CO(2) + 2-acetyllactate in the intracellular. pyruvate:pyruvate acetaldehydetransferase (decarboxylating) (EC 2.2.1.6, 4.1.3.18), encoded by FTA_0965.
- H(+) + 2-oxobutanoate + pyruvate ⇌ (S)-2-hydroxy-2-ethyl-3-oxobutanoate + CO(2) in the intracellular. pyruvate:2-oxobutanoate acetaldehydetransferase (decarboxylating) (EC 2.2.1.6, 4.1.3.18), encoded by FTA_0965.
- (S)-2-hydroxy-2-ethyl-3-oxobutanoate ⇌ (R)-3-hydroxy-3-methyl-2-oxopentanoate in the intracellular. (S)-2-Aceto-2-hydroxybutanoate:NADP+ oxidoreductase (isomerizing) (EC 1.1.1.86, 5.4.99.3), encoded by FTA_0966.
- H(+) + (R)-3-hydroxy-3-methyl-2-oxopentanoate + NADPH ⇌ (2R,3R)-2,3-dihydroxy-3-methylpentanoate + NADP(+) in the intracellular. (R)-2,3-Dihydroxy-3-methylpentanoate:NADP+ oxidoreductase (isomerizing) (EC 1.1.1.86), encoded by FTA_0966.
- H(+) + 3-hydroxy-3-methyl-2-oxobutanoate + NADPH ⇌ NADP(+) + 2,3-dihydroxy-3-methylbutanoate in the intracellular. (R)-2,3-Dihydroxy-3-methylbutanoate:NADP+ oxidoreductase (isomerizing) (EC 1.1.1.86), encoded by FTA_0966.
- H2O + citraconate(2-) ⇌ D-citramalate(2-) in the intracellular. (R)-2-Methylmalate hydro-lyase (EC 4.2.1.35), encoded by FTA_1998 or FTA_1999.
- 3-methyl-2-oxobutanoate + L-alanine zwitterion ⇌ L-valine zwitterion + pyruvate in the intracellular. L-Valine:pyruvate aminotransferase (EC 2.6.1.66), encoded by FTA_0142.
- 3-methyl-2-oxobutanoate + L-glutamate ⇌ L-valine zwitterion + 2-oxoglutarate in the intracellular. L-Valine:2-oxoglutarate aminotransferase (EC 2.6.1.42, 2.6.1.6), encoded by FTA_0142.
- 2-oxoglutarate + L-isoleucine zwitterion ⇌ (S)-3-methyl-2-oxovalerate + L-glutamate in the intracellular. L-Isoleucine:2-oxoglutarate aminotransferase (EC 2.6.1.42, 2.6.1.67), encoded by FTA_0142.
- H2O + L-isoleucine zwitterion + NAD(+) ⇌ H(+) + NADH(2-) + NH4(+) + (S)-3-methyl-2-oxovalerate in the intracellular. L-Isoleucine:NAD+ oxidoreductase(deaminating) (EC 1.4.1.9), encoded by FTA_0142.
- H(+) + NADH(2-) + NH4(+) + 4-methyl-2-oxopentanoate ⇌ L-leucine zwitterion + H2O + NAD(+) in the intracellular. L-leucine:NAD+ oxidoreductase (deaminating) (EC 1.4.1.9), encoded by FTA_0142.
- 4-methyl-2-oxopentanoate + L-glutamate ⇌ L-leucine zwitterion + 2-oxoglutarate in the intracellular. L-Leucine:2-oxoglutarate aminotransferase (EC 2.6.1.42, 2.6.1.6, 2.6.1.67), encoded by FTA_0142.
- H(+) + NADH(2-) + NH4(+) + 3-methyl-2-oxobutanoate ⇌ L-valine zwitterion + H2O + NAD(+) in the intracellular. L-Valine:NAD+ oxidoreductase(deaminating) (EC 1.4.1.23, 1.4.1.9), encoded by FTA_0142.

Subsystem: Valine, leucine and isoleucine biosynthesis